One subsystem of iJN746 (SophiaSantos/DesignOptimizationMicrobialCommunities), a genome-scale metabolic model of Pseudomonas putida KT2440: 36 reactions and 12 genes.

1. fatty-acid-CoA ligase (hexanoate transport via vectoral Co-A coupling)
   Coenzyme A [cytoplasm] + ATP [cytoplasm] + Hexanoate (n-C6:0) [periplasm] + H+ [periplasm] → AMP [cytoplasm] + Diphosphate [cytoplasm] + H+ [cytoplasm] + Hexanoyl-CoA (n-C6:0CoA) [cytoplasm]
   Genes: PP_2213 or PP_4549 or PP_4550

2. acyl-CoA dehydrogenase (hexanoyl-CoA), EC 1.3.99.3
   Flavin adenine dinucleotide oxidized + Hexanoyl-CoA (n-C6:0CoA) ⇌ Flavin adenine dinucleotide reduced + trans-Hex-2-enoyl-CoA  (cytoplasm)
   Genes: PP_1893 or PP_2216

3. 3-hydroxyacyl-CoA dehydratase (3-hydroxyhexanoyl-CoA), EC 4.2.1.17, 4.2.1.74
   (S)-3-Hydroxyhexanoyl-CoA ⇌ trans-Hex-2-enoyl-CoA + H2O  (cytoplasm)
   Genes: PP_2136 or PP_2217

4. Rubredoxin-NAD reductase reversible, EC 1.18.1.1, 1.18.1.4
   Oxidized rubredoxin + Nicotinamide adenine dinucleotide - reduced ⇌ H+ + Nicotinamide adenine dinucleotide + Reduced rubredoxin  (cytoplasm)
   Genes: PP_5314

5. fatty-acid-CoA ligase (tetradecanoate transport via vectoral Co-A coupling)
   Coenzyme A [cytoplasm] + ATP [cytoplasm] + tetradecanoate (n-C14:0) [periplasm] + H+ [periplasm] → AMP [cytoplasm] + Diphosphate [cytoplasm] + H+ [cytoplasm] + Tetradecanoyl-CoA (n-C14:0CoA) [cytoplasm]
   Genes: PP_2213 or PP_4549 or PP_4550

6. acyl-CoA dehydrogenase (tetradecanoyl-CoA), EC 1.3.3.6, 1.3.8.7, 1.3.8.8
   Tetradecanoyl-CoA (n-C14:0CoA) + Flavin adenine dinucleotide oxidized ⇌ Flavin adenine dinucleotide reduced + trans-Tetradec-2-enoyl-CoA  (cytoplasm)
   Genes: PP_1893

7. 3-hydroxyacyl-CoA dehydratase (3-hydroxytetradecanoyl-CoA), EC 4.2.1.17, 4.2.1.74
   (S)-3-Hydroxytetradecanoyl-CoA ⇌ trans-Tetradec-2-enoyl-CoA + H2O  (cytoplasm)
   Genes: PP_2136 or PP_2217

8. fatty-acid-CoA ligase (dodecanoate transport via vectoral Co-A coupling)
   Coenzyme A [cytoplasm] + ATP [cytoplasm] + H+ [periplasm] + Dodecanoate (n-C12:0) [periplasm] → AMP [cytoplasm] + Diphosphate [cytoplasm] + H+ [cytoplasm] + Dodecanoyl-CoA (n-C12:0CoA) [cytoplasm]
   Genes: PP_2213 or PP_4549 or PP_4550

9. acyl-CoA dehydrogenase (dodecanoyl-CoA), EC 1.3.3.6, 1.3.8.7, 1.3.8.8
   Dodecanoyl-CoA (n-C12:0CoA) + Flavin adenine dinucleotide oxidized ⇌ Flavin adenine dinucleotide reduced + trans-Dodec-2-enoyl-CoA  (cytoplasm)
   Genes: PP_1893

10. 3-hydroxyacyl-CoA dehydratase (3-hydroxydodecanoyl-CoA), EC 4.2.1.17, 4.2.1.74
   (S)-3-Hydroxydodecanoyl-CoA ⇌ trans-Dodec-2-enoyl-CoA + H2O  (cytoplasm)
   Genes: PP_2136 or PP_2217

11. 3-hydroxyacyl-CoA dehydrogenase (3-oxohexadecanoyl-CoA), EC 1.1.1.211, 1.1.1.35
   Nicotinamide adenine dinucleotide + (S)-3-Hydroxyhexadecanoyl-CoA → H+ + Nicotinamide adenine dinucleotide - reduced + 3-Oxohexadecanoyl-CoA  (cytoplasm)
   Genes: PP_2136 or PP_2214

12. 3-ketoacyl-CoA thiolase
   Coenzyme A + 3-Oxohexadecanoyl-CoA → Tetradecanoyl-CoA (n-C14:0CoA) + Acetyl-CoA  (cytoplasm)
   Genes: PP_2137

13. acetyl-CoA C-acetyltransferase, EC 2.3.1.9
   2 Acetyl-CoA ⇌ Coenzyme A + Acetoacetyl-CoA  (cytoplasm)
   Genes: PP_2051

14. 3-ketoacyl-CoA thiolase, EC 2.3.1.9
   Coenzyme A + Acetoacetyl-CoA → 2 Acetyl-CoA  (cytoplasm)
   Genes: PP_2137 or PP_2215

15. 3-hydroxyacyl-CoA dehydrogenase (3-oxotetradecanoyl-CoA), EC 1.1.1.211, 1.1.1.35
   Nicotinamide adenine dinucleotide + (S)-3-Hydroxytetradecanoyl-CoA → H+ + 3-Oxotetradecanoyl-CoA + Nicotinamide adenine dinucleotide - reduced  (cytoplasm)
   Genes: PP_2136 or PP_2214

16. 3-ketoacyl-CoA thiolase
   Coenzyme A + 3-Oxotetradecanoyl-CoA → Dodecanoyl-CoA (n-C12:0CoA) + Acetyl-CoA  (cytoplasm)
   Genes: PP_2137

17. fatty-acid-CoA ligase (octanoate transport via vectoral Co-A coupling)
   Coenzyme A [cytoplasm] + ATP [cytoplasm] + octanoate (n-C8:0) [periplasm] + H+ [periplasm] → AMP [cytoplasm] + Diphosphate [cytoplasm] + H+ [cytoplasm] + Octanoyl-CoA (n-C8:0CoA) [cytoplasm]
   Genes: PP_2213 or PP_4549 or PP_4550

18. acyl-CoA dehydrogenase (octanoyl-CoA), EC 1.3.3.6, 1.3.8.7, 1.3.8.8
   Flavin adenine dinucleotide oxidized + Octanoyl-CoA (n-C8:0CoA) ⇌ Flavin adenine dinucleotide reduced + trans-Oct-2-enoyl-CoA  (cytoplasm)
   Genes: PP_1893

19. 3-hydroxyacyl-CoA dehydratase (3-hydroxyoctanoyl-CoA), EC 4.2.1.17, 4.2.1.74
   (S)-3-Hydroxyoctanoyl-CoA ⇌ H2O + trans-Oct-2-enoyl-CoA  (cytoplasm)
   Genes: PP_2136 or PP_2217

20. fatty-acid-CoA ligase (decanoate transport via vectoral Co-A coupling)
   Coenzyme A [cytoplasm] + ATP [cytoplasm] + Decanoate (n-C10:0) [periplasm] + H+ [periplasm] → AMP [cytoplasm] + Diphosphate [cytoplasm] + H+ [cytoplasm] + Decanoyl-CoA (n-C10:0CoA) [cytoplasm]
   Genes: PP_2213 or PP_4549 or PP_4550

21. acyl-CoA dehydrogenase (decanoyl-CoA), EC 1.3.99.3
   Flavin adenine dinucleotide oxidized + Decanoyl-CoA (n-C10:0CoA) ⇌ Flavin adenine dinucleotide reduced + trans-Dec-2-enoyl-CoA  (cytoplasm)
   Genes: PP_1893

22. 3-hydroxyacyl-CoA dehydratase (3-hydroxydecanoyl-CoA), EC 4.2.1.17, 4.2.1.74
   (S)-3-Hydroxydecanoyl-CoA ⇌ H2O + trans-Dec-2-enoyl-CoA  (cytoplasm)
   Genes: PP_2136 or PP_2217

23. fatty-acid-CoA ligase (hexadecanoate transport via vectoral Co-A coupling)
   Coenzyme A [cytoplasm] + ATP [cytoplasm] + H+ [periplasm] + Hexadecanoate (n-C16:0) [periplasm] → AMP [cytoplasm] + Diphosphate [cytoplasm] + H+ [cytoplasm] + Palmitoyl-CoA (n-C16:0CoA) [cytoplasm]
   Genes: PP_2213 or PP_4549 or PP_4550

24. acyl-CoA dehydrogenase (hexadecanoyl-CoA), EC 1.3.3.6, 1.3.8.7, 1.3.8.8
   Palmitoyl-CoA (n-C16:0CoA) + Flavin adenine dinucleotide oxidized ⇌ Flavin adenine dinucleotide reduced + trans-Hexadec-2-enoyl-CoA  (cytoplasm)
   Genes: PP_1893

25. 3-hydroxyacyl-CoA dehydratase (3-hydroxyhexadecanoyl-CoA), EC 4.2.1.17, 4.2.1.74
   (S)-3-Hydroxyhexadecanoyl-CoA ⇌ trans-Hexadec-2-enoyl-CoA + H2O  (cytoplasm)
   Genes: PP_2136 or PP_2217

26. 3-hydroxyacyl-CoA dehydratase (3-hydroxybutanoyl-CoA), EC 4.2.1.150, 4.2.1.17, 4.2.1.55
   (S)-3-Hydroxybutanoyl-CoA ⇌ Crotonoyl-CoA + H2O  (cytoplasm)
   Genes: PP_2136 or PP_2217

27. acyl-CoA dehydrogenase (butanoyl-CoA), EC 1.3.3.6, 1.3.8.1, 1.3.8.7
   Butanoyl-CoA + Flavin adenine dinucleotide oxidized ⇌ Flavin adenine dinucleotide reduced + Crotonoyl-CoA  (cytoplasm)
   Genes: PP_1893 or PP_2216

28. 3-hydroxyacyl-CoA dehydrogenase (acetoacetyl-CoA), EC 1.1.1.35
   Nicotinamide adenine dinucleotide + (S)-3-Hydroxybutanoyl-CoA → H+ + Nicotinamide adenine dinucleotide - reduced + Acetoacetyl-CoA  (cytoplasm)
   Genes: PP_2136 or PP_2214

29. 3-hydroxyacyl-CoA dehydrogenase (3-oxooctanoyl-CoA), EC 1.1.1.211, 1.1.1.35
   (S)-3-Hydroxyoctanoyl-CoA + Nicotinamide adenine dinucleotide → H+ + 3-Oxooctanoyl-CoA + Nicotinamide adenine dinucleotide - reduced  (cytoplasm)
   Genes: PP_2136 or PP_2214

30. 3-ketoacyl-CoA thiolase
   3-Oxooctanoyl-CoA + Coenzyme A → Acetyl-CoA + Hexanoyl-CoA (n-C6:0CoA)  (cytoplasm)
   Genes: PP_2137

31. 3-hydroxyacyl-CoA dehydrogenase (3-oxohexanoyl-CoA), EC 1.1.1.211, 1.1.1.35
   Nicotinamide adenine dinucleotide + (S)-3-Hydroxyhexanoyl-CoA → H+ + 3-Oxohexanoyl-CoA + Nicotinamide adenine dinucleotide - reduced  (cytoplasm)
   Genes: PP_2136 or PP_2214

32. 3-ketoacyl-CoA thiolase
   Coenzyme A + 3-Oxohexanoyl-CoA → Butanoyl-CoA + Acetyl-CoA  (cytoplasm)
   Genes: PP_2137 or PP_2215

33. 3-hydroxyacyl-CoA dehydrogenase (3-oxododecanoyl-CoA), EC 1.1.1.211, 1.1.1.35
   (S)-3-Hydroxydodecanoyl-CoA + Nicotinamide adenine dinucleotide → 3-Oxododecanoyl-CoA + H+ + Nicotinamide adenine dinucleotide - reduced  (cytoplasm)
   Genes: PP_2136 or PP_2214

34. 3-ketoacyl-CoA thiolase
   3-Oxododecanoyl-CoA + Coenzyme A → Acetyl-CoA + Decanoyl-CoA (n-C10:0CoA)  (cytoplasm)
   Genes: PP_2137

35. 3-hydroxyacyl-CoA dehydrogenase (3-oxodecanoyl-CoA), EC 1.1.1.211, 1.1.1.35
   Nicotinamide adenine dinucleotide + (S)-3-Hydroxydecanoyl-CoA → H+ + 3-Oxodecanoyl-CoA + Nicotinamide adenine dinucleotide - reduced  (cytoplasm)
   Genes: PP_2136 or PP_2214

36. 3-ketoacyl-CoA thiolase
   3-Oxodecanoyl-CoA + Coenzyme A → Octanoyl-CoA (n-C8:0CoA) + Acetyl-CoA  (cytoplasm)
   Genes: PP_2137

Subsystem: Fatty Acid Metabolism